Pathway: Carbon fixation pathways in prokaryotes - Ruegeria sp. YS9
KEGG pathway ruy00720
Organism: Ruegeria sp. YS9 (Prokaryotes > Bacteria > Alphaproteobacteria > Ruegeria)
Genes are placed on KEGG's reference pathway by orthology. The organism may not use every step.
Class: Metabolism > Energy metabolism

Carbon fixation is an important pathway for autotrophs living in various environments. Plants and cyanobacteria fix CO2 as organic compounds using solar energy mainly by the reductive pentose phosphate cycle (also called Calvin cycle, Calvin-Benson cycle, or Calvin-Benson-Bassham cycle). There are, at least, five additional carbon fixation pathways known to exist in autotrophic bacteria and archaea, which differ in reducing compounds, energy source, and oxygen sensitivity of enzymes. (i) The reductive citric acid cycle (Arnon-Buchanan cycle) is found in microaerophiles and anaerobes, such as green sulfur bacteria. In one complete turn of this cycle, four molecules of CO2 are fixed by the enzymes that are sensitive to oxygen, resulting in the production of one molecule of oxaloacetate, which is itself an intermediate of the cycle. (ii) The reductive acetyl-CoA pathway (Wood-Ljungdahl pathway) is found in strictly anaerobic bacteria and archaea (Proteobacteria, Planctomycetes, Spirochaetes, and Euryarchaeota), some of which are methane-forming. A bifunctional enzyme, carbon monoxide dehydrogenase/acetyl-CoA synthase, catalyzes the reactions from CO2 to CO and from CO2 to a methyl group, and then to generate acetyl-CoA. (iii) The 3-hydroxypropionate bicycle is found in some green non-sulphur bacteria of the family Chloroflexaceae. In one complete turn of this bicycle, three molecules of bicarbonate are converted into one molecule of pyruvate. In addition, this bicycle provides the secondary benefit of useful intermediates for biosynthesis: acetyl-CoA, glyoxylate, and succinyl-CoA. (iv) The hydroxypropionate-hydroxybutyrate cycle is found in aerobic Crenarchaeota, Acidianus, Metallosphaera, and Sulfolobales. Some of the intermediates and the carboxylation reactions are the same as in the 3-hydroxypropionate bicycle. One complete turn of this cycle generates two molecules of acetyl-CoA, one of which is reutilized in the the cycle and the other is removed for cell material biosynthesis. (v) The dicarboxylate-hydroxybutyrate cycle was named after its intermediates: succinate (a kind of dicarboxylate) and hydroxybutyrate. This cycle has been found only in Ignicoccus hospitals, a strictly anaerobic hyperthermophilic archaea. Recent genome study suggests that this cycle may exist in Desulfurococcales (to which Ignicoccus belongs) and Thermoproteales (a taxon close to the origin of archaea). The first half of the cycle, from acetyl-CoA to succinate-CoA, corresponds to the reductive citric acid cycle and the latter half of the cycle, from succinate-CoA to two molecules of acetyl-CoA, corresponds to the hydroxypropionate-hydroxybutyrate cycle.

## Phosphate acetyltransferase-acetate kinase pathway, acetyl-CoA => acetate (module M00579, complete in this genome)
1. Acetyl-CoA <=> Acetyl phosphate. Acetyl-CoA + Orthophosphate <=> CoA + Acetyl phosphate (R00230, EC 2.3.1.8). Catalysed by phosphate acetyltransferase: pta (NOR97_13305).
2. Acetyl phosphate <=> Acetate. ATP + Acetate <=> ADP + Acetyl phosphate (R00315, EC 2.7.2.1). Catalysed by acetate kinase: NOR97_18170.

## 3-Hydroxypropionate bi-cycle (module M00376, partly present)
1. Acetyl-CoA => Malonyl-CoA. ATP + Acetyl-CoA + HCO3- <=> ADP + Orthophosphate + Malonyl-CoA (R00742, EC 6.4.1.2). Catalysed by acetyl-CoA carboxylase, biotin carboxylase subunit: accC (NOR97_03955); acetyl-CoA carboxylase carboxyl transferase subunit alpha: NOR97_12605; acetyl-CoA carboxylase carboxyl transferase subunit beta: accD (NOR97_18855); acetyl-CoA carboxylase biotin carboxyl carrier protein: accB (NOR97_03960).
2. Malonyl-CoA => 3-Oxopropanoate. Reaction R00740. No gene is listed for this step.
3. 3-Oxopropanoate => 3-Hydroxypropanoate. Reaction R09289. No gene is listed for this step.
4. 3-Hydroxypropanoate => 3-Hydroxypropionyl-CoA. Reaction R09286. No gene is listed for this step.
5. 3-Hydroxypropionyl-CoA => Propenoyl-CoA. Reaction R03045. No gene is listed for this step.
6. Propenoyl-CoA => Propanoyl-CoA. Reaction R00919. No gene is listed for this step.
7. Propanoyl-CoA => (S)-Methylmalonyl-CoA. Reaction R01859. No gene is listed for this step.
8. (S)-Methylmalonyl-CoA => (R)-Methylmalonyl-CoA. (R)-Methylmalonyl-CoA <=> (S)-Methylmalonyl-CoA (R02765, EC 5.1.99.1). Catalysed by methylmalonyl-CoA/ethylmalonyl-CoA epimerase: mce (NOR97_12155).
9. (R)-Methylmalonyl-CoA <=> Succinyl-CoA (R00833, EC 5.4.99.2). Catalysed by methylmalonyl-CoA mutase: scpA (NOR97_11035).
10. Succinyl-CoA => Succinate. Reaction R00406. No gene is listed for this step.
11. Succinate <=> Fumarate. Quinone + Succinate <=> Hydroquinone + Fumarate (R02164, EC 1.3.5.1). Catalysed by succinate dehydrogenase flavoprotein subunit: sdhA (NOR97_01045); succinate dehydrogenase iron-sulfur subunit: NOR97_01060; succinate dehydrogenase cytochrome b subunit: sdhC (NOR97_01035); succinate dehydrogenase membrane anchor subunit: sdhD (NOR97_01040).
12. Fumarate <=> (S)-Malate. (S)-Malate <=> Fumarate + H2O (R01082, EC 4.2.1.2). Catalysed by fumarate hydratase, class II: fumC (NOR97_07140).
13. (S)-Malate => L-Malyl-CoA. Reaction R00406. No gene is listed for this step.
14. L-Malyl-CoA <=> Acetyl-CoA + Glyoxylate (R00473, EC 4.1.3.24). Catalysed by malyl-CoA/(S)-citramalyl-CoA lyase: NOR97_12580, NOR97_17625.
15. From the product of step 6: Propanoyl-CoA => L-erythro-3-Methylmalyl-CoA. Propanoyl-CoA + Glyoxylate <=> L-erythro-3-Methylmalyl-CoA (R00934, EC 4.1.3.24). Catalysed by malyl-CoA/(S)-citramalyl-CoA lyase: NOR97_12580, NOR97_17625.
16. L-erythro-3-Methylmalyl-CoA => 2-Methylfumaryl-CoA. L-erythro-3-Methylmalyl-CoA <=> 2-Methylfumaryl-CoA + H2O (R05076, EC 4.2.1.148). Catalysed by 2-methylfumaryl-CoA hydratase: NOR97_01025.
17. 2-Methylfumaryl-CoA => 3-Methylfumaryl-CoA. Reaction R09283. No gene is listed for this step.
18. 3-Methylfumaryl-CoA => (3S)-Citramalyl-CoA. 3-Methylfumaryl-CoA + H2O <=> (3S)-Citramalyl-CoA (R09282, EC 4.2.1.153). Catalysed by 3-methylfumaryl-CoA hydratase: NOR97_13350.
19. (3S)-Citramalyl-CoA <=> Acetyl-CoA + Pyruvate (R00237, EC 4.1.3.25). Catalysed by malyl-CoA/(S)-citramalyl-CoA lyase: NOR97_12580, NOR97_17625.

## Reductive citrate cycle (Arnon-Buchanan cycle) (module M00173, partly present)
1. Acetyl-CoA => Pyruvate. Reaction R01196 or R10866. No gene is listed for this step.
2. Pyruvate => Phosphoenolpyruvate. ATP + Pyruvate + Orthophosphate <=> AMP + Phosphoenolpyruvate + Diphosphate (R00206, EC 2.7.9.1). Catalysed by pyruvate, orthophosphate dikinase: NOR97_05600.
3. Phosphoenolpyruvate => Oxaloacetate. Reaction R00345. No gene is listed for this step.
Alternative to steps 2-3: Pyruvate => Oxaloacetate. ATP + Pyruvate + HCO3- <=> ADP + Orthophosphate + Oxaloacetate (R00344, EC 6.4.1.1). Catalysed by pyruvate carboxylase: NOR97_10805.
4. Oxaloacetate => (S)-Malate. (S)-Malate + NAD+ <=> Oxaloacetate + NADH + H+ (R00342, EC 1.1.1.37). Catalysed by malate dehydrogenase: mdh (NOR97_00995).
5. (S)-Malate <=> Fumarate. Reaction R01082 (fumC), as in step 12 of module M00376.
6. Fumarate <=> Succinate. Reaction R02164 (sdhA, NOR97_01060, sdhC, sdhD), as in step 11 of module M00376.
7. Succinate => Succinyl-CoA. ATP + Succinate + CoA <=> ADP + Orthophosphate + Succinyl-CoA (R00405, EC 6.2.1.5). Catalysed by succinyl-CoA synthetase alpha subunit: sucD (NOR97_00980); succinyl-CoA synthetase beta subunit: sucC (NOR97_00990).
8. Succinyl-CoA => 2-Oxoglutarate. Reaction R01197. No gene is listed for this step.
9. 2-Oxoglutarate => Isocitrate. Isocitrate + NADP+ <=> 2-Oxoglutarate + CO2 + NADPH + H+ (R00267, EC 1.1.1.42). Catalysed by isocitrate dehydrogenase: NOR97_18505.
10. Isocitrate => cis-Aconitate. Isocitrate <=> cis-Aconitate + H2O (R01900, EC 4.2.1.3). Catalysed by aconitate hydratase 2 / 2-methylisocitrate dehydratase: NOR97_00200; aconitate hydratase A / 2-methylisocitrate dehydratase: acnA (NOR97_09680).
11. cis-Aconitate => Citrate. Citrate <=> cis-Aconitate + H2O (R01325, EC 4.2.1.3). Catalysed by aconitate hydratase 2 / 2-methylisocitrate dehydratase: NOR97_00200; aconitate hydratase A / 2-methylisocitrate dehydratase: acnA.
12. Citrate => (3S)-Citryl-CoA. Reaction R01322. No gene is listed for this step.
13. (3S)-Citryl-CoA => Oxaloacetate + Acetyl-CoA. Reaction R00354. No gene is listed for this step.

## Further reactions
Acetoacetyl-CoA => Acetyl-CoA. 2 Acetyl-CoA <=> CoA + Acetoacetyl-CoA (R00238, EC 2.3.1.9). Catalysed by acetyl-CoA C-acetyltransferase: NOR97_00840, NOR97_04270, NOR97_13450, NOR97_16370.
Formate + Tetrahydrofolate => 10-Formyltetrahydrofolate. Tetrahydrofolate + Formate + ATP <=> ADP + Orthophosphate + 10-Formyltetrahydrofolate (R00943, EC 6.3.4.3). Catalysed by formate--tetrahydrofolate ligase: NOR97_03430.
10-Formyltetrahydrofolate => 5,10-Methenyltetrahydrofolate. 5,10-Methenyltetrahydrofolate + H2O <=> 10-Formyltetrahydrofolate + H+ (R01655, EC 3.5.4.9). Catalysed by methylenetetrahydrofolate dehydrogenase (NADP+) / methenyltetrahydrofolate cyclohydrolase: folD (NOR97_03440).
5,10-Methenyltetrahydrofolate => 5,10-Methylenetetrahydrofolate. 5,10-Methylenetetrahydrofolate + NADP+ <=> 5,10-Methenyltetrahydrofolate + NADPH (R01220, EC 1.5.1.5). Catalysed by methylenetetrahydrofolate dehydrogenase (NADP+) / methenyltetrahydrofolate cyclohydrolase: folD.
5,10-Methylenetetrahydrofolate => 5-Methyltetrahydrofolate. 5-Methyltetrahydrofolate + NAD+ <=> 5,10-Methylenetetrahydrofolate + NADH + H+ (R07168, EC 1.5.1.54). Catalysed by methylenetetrahydrofolate reductase (NADH): NOR97_07905, metF (NOR97_12030), NOR97_12385.
Acetate => Acetyl-CoA. ATP + Acetate + CoA <=> AMP + Diphosphate + Acetyl-CoA (R00235, EC 6.2.1.1). Catalysed by acetyl-CoA synthetase: acs (NOR97_06160), NOR97_10400, NOR97_19975.

## Compounds on the reference map, across all species
CO2; Pyruvate; Acetyl-CoA; 2-Oxoglutarate; Acetate; Oxaloacetate; Succinate; Glyoxylate; Formate; Phosphoenolpyruvate; Malonyl-CoA; Succinyl-CoA; Propanoyl-CoA; Tetrahydrofolate; Fumarate; 5,10-Methylenetetrahydrofolate; (S)-Malate; Citrate; 3-Oxopropanoate; Acetyl phosphate; Succinate semialdehyde; 10-Formyltetrahydrofolate; CO; HCO3-; Isocitrate; Acetoacetyl-CoA; cis-Aconitate; 5-Methyltetrahydrofolate; 5,10-Methenyltetrahydrofolate; (3S)-Citryl-CoA; (S)-Methylmalonyl-CoA; Crotonoyl-CoA; Propenoyl-CoA; 4-Hydroxybutanoic acid; (3S)-Citramalyl-CoA; 3-Hydroxypropanoate; (S)-3-Hydroxybutanoyl-CoA; (R)-Methylmalonyl-CoA; L-Malyl-CoA; 3-Hydroxypropionyl-CoA; L-erythro-3-Methylmalyl-CoA; 2-Methylfumaryl-CoA; 4-Hydroxybutyryl-CoA; 3-Methylfumaryl-CoA

## Modules complete in this genome
Phosphate acetyltransferase-acetate kinase pathway, acetyl-CoA => acetate (M00579)

## Related pathways
Carbon fixation by Calvin cycle
